Phenylalanine metabolism in Klebsiella pneumoniae subsp pneumoniae KPNIH18
Subsystem of AGORA2 Klebsiella pneumoniae subsp pneumoniae KPNIH18, a genome-scale metabolic model of Klebsiella pneumoniae subsp pneumoniae KPNIH18, version 2.01. It holds 29 reactions and 60 genes.
Reactions are grouped by the subsystem they have in other AGORA2 strains.

1. 3-hydroxycinnamate hydroxylase, EC 1.14.13.-
   3-hydroxycinnamic acid + H+ + NADH + O2 → 2,3-dihydroxicinnamic acid + H2O + NAD+  (cytoplasm)
   Genes: KPNIH18_RS14240
   MetaNetX MNXR156

2. 2,3-dihydroxycinnamate 1,2-dioxygenase, EC 1.13.11.16
   2,3-dihydroxicinnamic acid + O2 → H+ + 2-hydroxy-6-ketononatrienedioate  (cytoplasm)
   Genes: KPNIH18_RS14235
   MetaNetX MNXR1547

3. 2-hydroxy-6-ketononotrienedioate hydrolase, EC 3.7.1.14
   H2O + 2-hydroxy-6-ketononatrienedioate → Fumarate + H+ + 2-Oxopent-4-enoate  (cytoplasm)
   Genes: KPNIH18_RS14230 or KPNIH18_RS23070
   MetaNetX MNXR79300

4. 2-oxopent-4-enoate hydratase, EC 4.2.1.80
   H2O + 2-Oxopent-4-enoate → 4-Hydroxy-2-oxopentanoate  (cytoplasm)
   Genes: WP_002908598.1 or KPNIH18_RS14225
   MetaNetX MNXR69594

5. 4-hydroxy-2-oxopentanoate aldolase, EC 4.1.3.39
   4-Hydroxy-2-oxopentanoate → Acetaldehyde + Pyruvate  (cytoplasm)
   Genes: WP_004151836.1 or KPNIH18_RS14215 or KPNIH18_RS14215 or WP_004151836.1
   MetaNetX MNXR2997

6. 3-(3-hydroxy-phenyl)propionate hydroxylase, EC 1.14.13.-
   3-(3-hydroxy-phenyl)propionate + H+ + NADH + O2 → 3-(2,3-Dihydroxyphenyl)propanoate + H2O + NAD+  (cytoplasm)
   Genes: KPNIH18_RS14240
   MetaNetX MNXR162

7. 2,3-dihydroxypheylpropionate 1,2-dioxygenase, EC 1.13.11.16
   3-(2,3-Dihydroxyphenyl)propanoate + O2 → H+ + 2-Hydroxy-6-oxonona-2,4-diene-1,9-dioate  (cytoplasm)
   Genes: KPNIH18_RS14235
   MetaNetX MNXR75896

8. 2-hydroxy-6-ketonona-2,4-dienedioic acid hydrolase, EC 3.7.1.-
   H2O + 2-Hydroxy-6-oxonona-2,4-diene-1,9-dioate → H+ + 2-Oxopent-4-enoate + Succinate  (cytoplasm)
   Genes: KPNIH18_RS14230 or KPNIH18_RS23070
   MetaNetX MNXR71753

9. L-Arogenate hydro-lyase, EC 4.2.1.51
   L-Arogenate + H+ → CO2 + H2O + L-phenylalanine  (cytoplasm)
   Genes: 1128952.3.790_14.peg
   MetaNetX MNXR8552

10. Phenylalanine Transaminase, EC 2.6.1.1, 2.6.1.42, 2.6.1.5, 2.6.1.57, 2.6.1.58, 2.6.1.9
   2-Oxoglutarate + L-phenylalanine ⇌ L-glutamate + keto-phenylpyruvate  (cytoplasm)
   Genes: 1128952.3.1103_21.peg or 1128952.3.1104_21.peg or 1128952.3.1122_21.peg or 1128952.3.2484_16.peg or 1128952.3.2488_21.peg or 1128952.3.2489_21.peg or 1128952.3.2935_21.peg or 1128952.3.3318_16.peg or 1128952.3.4726_21.peg or 1128952.3.5321_20.peg or 1128952.3.5409_21.peg or 1128952.3.5410_21.peg or 1128952.3.639_21.peg or 1128952.3.814_21.peg
   Rhea 25155; KEGG R00694; MetaNetX MNXR102631

11. L-arogenate aminotransferase
   L-Arogenate + 2-Oxoglutarate ⇌ L-glutamate + Prephenate  (cytoplasm)
   Genes: WP_004174227.1 or KPNIH18_RS25205

12. L-arogenate:2-oxoglutarate aminotransferase, EC 2.6.1.57
   L-Arogenate + Oxaloacetate ⇌ L-aspartate + Prephenate  (cytoplasm)
   Genes: 1128952.3.1103_21.peg or 1128952.3.1104_21.peg or 1128952.3.1122_21.peg or 1128952.3.2484_16.peg or 1128952.3.2488_21.peg or 1128952.3.2489_21.peg or 1128952.3.2935_21.peg or 1128952.3.3318_16.peg or 1128952.3.4726_21.peg or 1128952.3.5321_20.peg or 1128952.3.5409_21.peg or 1128952.3.5410_21.peg or 1128952.3.639_21.peg or 1128952.3.814_21.peg
   MetaNetX MNXR8691

13. prephenate dehydratase, EC 4.2.1.51
   H+ + Prephenate → CO2 + H2O + keto-phenylpyruvate  (cytoplasm)
   Genes: 1128952.3.705_10_13.peg or 1128952.3.790_14.peg
   MetaNetX MNXR4404

14. Phenylpyruvate:Oxygen Oxidoreductase (Hydroxylating, Decarboxylating), EC 1.13.11.27
   O2 + keto-phenylpyruvate → 2-Hydroxyphenylacetate + CO2  (cytoplasm)
   Genes: KPNIH18_RS14280 or WP_004151843.1 or WP_004151843.1 or KPNIH18_RS14280
   Rhea 31110; KEGG R01372; MetaNetX MNXR103126

15. L-Phenylalanine Carboxy-Lyase, EC 4.1.1.28, 4.1.1.53
   H+ + L-phenylalanine → CO2 + 2-phenylethanamine  (cytoplasm)
   Genes: WP_004151857.1 or KPNIH18_RS10100
   Rhea 19720; KEGG R00699; MetaNetX MNXR102650

16. L-Phenylalanine ammonia-lyase
   L-phenylalanine ⇌ trans-Cinnamate + Ammonium  (cytoplasm)
   Genes: WP_002895420.1 or KPNIH18_RS18475

17. 3-deoxy-D-arabino-heptulosonate 7-phosphate synthetase, EC 4.1.2.15
   D-Erythrose 4-phosphate + H2O + Phosphoenolpyruvate → 2-Dehydro-3-deoxy-D-arabino-heptonate 7-phosphate + phosphate  (cytoplasm)
   Genes: (KPNIH18_RS24460 or KPNIH18_RS18615 or KPNIH18_RS14450) and unknown genes
   MetaNetX MNXR1486

18. 3-dehydroquinate synthase, EC 4.2.3.4
   2-Dehydro-3-deoxy-D-arabino-heptonate 7-phosphate → 3-Dehydroquinate + phosphate  (cytoplasm)
   Genes: WP_002920264.1 or KPNIH18_RS16725
   MetaNetX MNXR1594

19. 3-dehydroquinate dehydratase, irreversible, EC 4.2.1.10
   3-Dehydroquinate → 3-Dehydroshikimate + H2O  (cytoplasm)
   Genes: KPNIH18_RS21460 or KPNIH18_RS25970 or WP_002918732.1
   MetaNetX MNXR55233

20. shikimate dehydrogenase, EC 1.1.1.25
   3-Dehydroshikimate + H+ + NADPH ⇌ NADP+ + Shikimate  (cytoplasm)
   Genes: KPNIH18_RS14270 or KPNIH18_RS22265 or KPNIH18_RS02960 or KPNIH18_RS21470 or WP_002884583.1 or WP_002891619.1 or WP_002908801.1 or KPNIH18_RS11620 or WP_002888460.1 or WP_002919126.1
   MetaNetX MNXR55917

21. shikimate kinase, EC 2.7.1.71
   ATP + Shikimate → ADP + H+ + Shikimate 5-phosphate  (cytoplasm)
   Genes: 1128952.3.1216_3.peg or 1128952.3.2301_1.peg
   MetaNetX MNXR4842

22. 3-phosphoshikimate 1-carboxyvinyltransferase, EC 2.5.1.19
   Phosphoenolpyruvate + Shikimate 5-phosphate ⇌ 5-O-(1-Carboxyvinyl)-3-phosphoshikimate + phosphate  (cytoplasm)
   Genes: 1128952.3.4706_6.peg
   MetaNetX MNXR4464

23. chorismate synthase, EC 4.2.3.5
   5-O-(1-Carboxyvinyl)-3-phosphoshikimate → chorismate + phosphate  (cytoplasm)
   Genes: 1128952.3.238_9.peg
   MetaNetX MNXR1160

24. chorismate mutase, EC 5.4.99.5
   chorismate → Prephenate  (cytoplasm)
   Genes: 1128952.3.705_10_13.peg or 1128952.3.707_10_23.peg
   MetaNetX MNXR1159

25. Quinate:NAD+ 5-oxidoreductase
   NAD+ + Quinate ⇌ 3-Dehydroquinate + H+ + NADH  (cytoplasm)
   Genes: WP_002907558.1

26. Melilotate 3-monooxygenase, EC 1.14.13.4
   H+ + Melilotate + NADH + O2 → 3-(2,3-Dihydroxyphenyl)propanoate + H2O + NAD+  (cytoplasm)
   Genes: KPNIH18_RS14240
   MetaNetX MNXR7422

27. Quinate:pyrroloquinoline-quinone 5-oxidoreductase, EC 1.1.99.25
   Pyrroloquinoline-quinone + Quinate → 3-Dehydroquinate + Reduced pyrroloquinoline-quinone  (cytoplasm)
   Genes: KPNIH18_RS13575
   MetaNetX MNXR84091

28. Phenylacetaldehyde:NAD+ Oxidoreductase Phenylalanine Metabolism Styrene Degradation, EC 1.2.1.5
   H2O + NAD+ + phenylacetaldehyde → 2 H+ + NADH + phenylacetate  (cytoplasm)
   Genes: WP_004151587.1 or KPNIH18_RS15975
   MetaNetX MNXR652

29. Phenylacetate Coenzyme A Ligase, EC 6.2.1.30
   ATP + CoA + phenylacetate → AMP + phenylacetyl-CoA(4-) + Diphosphate  (cytoplasm)
   Genes: KPNIH18_RS16050
   Rhea 20959; KEGG R02539; MetaNetX MNXR102315